Ubiquinone and other terpenoid-quinone biosynthesis in Porphyromonadaceae nov ERR2221201
Subsystem of AGORA2 Porphyromonadaceae nov ERR2221201, a genome-scale metabolic model of Porphyromonadaceae nov ERR2221201, version 2.01. It holds 18 reactions and 4 genes.
Reactions are grouped by the subsystem they have in other AGORA2 strains.

1. Chorismate pyruvate lyase (CHRPL), EC 4.1.3.40
   chorismate → 4-hydroxybenzoate + Pyruvate  (cytoplasm)

2. Hydroxybenzoate octaprenyltransferase (HBZOPT), EC 2.5.1.39
   4-hydroxybenzoate + all-trans-Octaprenyl diphosphate → 3-Octaprenyl-4-hydroxybenzoate + Diphosphate  (cytoplasm)

3. Octaprenyl-hydroxybenzoate decarboxylase (OPHBDC), EC 4.1.1.-
   3-Octaprenyl-4-hydroxybenzoate + proton → 2-Octaprenylphenol + Carbon dioxide  (cytoplasm)

4. 2-Octaprenylphenol hydroxylase (anaerobic) (OPHHX3)
   2-Octaprenylphenol + 2 ATP + 3 Water + Nicotinamide adenine dinucleotide → 2-Octaprenyl-6-hydroxyphenol + 2 ADP + 3 proton + Nicotinamide adenine dinucleotide - reduced + 2 hydrogenphosphate  (cytoplasm)

5. 2-octaprenyl-6-hydroxyphenol methylase (OHPHM), EC 2.1.1.222, 2.1.1.64
   2-Octaprenyl-6-hydroxyphenol + S-Adenosyl-L-methionine → 2-Octaprenyl-6-methoxyphenol + S-Adenosyl-L-homocysteine + proton  (cytoplasm)

6. 2-octaprenyl-6-methoxyphenol hydroxylase (anaerobic) (OMPHHX3), EC 1.14.13.-
   2-Octaprenyl-6-methoxyphenol + 2 ATP + 3 Water + Nicotinamide adenine dinucleotide → 2-Octaprenyl-6-methoxy-1,4-benzoquinol + 2 ADP + 3 proton + Nicotinamide adenine dinucleotide - reduced + 2 hydrogenphosphate  (cytoplasm)

7. 2-Octaprenyl-6-methoxy-benzoquinol methylase (OMBZLM), EC 2.1.1.201
   2-Octaprenyl-6-methoxy-1,4-benzoquinol + S-Adenosyl-L-methionine → 2-Octaprenyl-3-methyl-6-methoxy- 1,4-benzoquinol + S-Adenosyl-L-homocysteine + proton  (cytoplasm)

8. 2-Octaprenyl-3-methyl-6-methoxy-1,4-benzoquinol hydroxylase (anaerobic) (OMMBLHX3), EC 1.14.13.-
   2-Octaprenyl-3-methyl-6-methoxy- 1,4-benzoquinol + 2 ATP + 3 Water + Nicotinamide adenine dinucleotide → 2-Octaprenyl-3-methyl-5-hydroxy-6-methoxy-1,4-benzoquinol + 2 ADP + 3 proton + Nicotinamide adenine dinucleotide - reduced + 2 hydrogenphosphate  (cytoplasm)

9. 3-Dimethylubiquinonol 3-methyltransferase (DMQMT), EC 2.1.1.64
   2-Octaprenyl-3-methyl-5-hydroxy-6-methoxy-1,4-benzoquinol + S-Adenosyl-L-methionine → S-Adenosyl-L-homocysteine + proton + Ubiquinol-8  (cytoplasm)

10. S-adenosylmethione:2-demthylmenaquinone methyltransferase (menaquinone 7), reversed (AMMQT7rev), EC 2.1.1.163
   S-Adenosyl-L-homocysteine + proton + Menaquinone 7 → 2-Demethylmenaquinone 7 + S-Adenosyl-L-methionine  (cytoplasm)

11. 1,4-dihydroxy-2-naphthoate polyprenyltransferase (DHNAOT7), EC 2.5.1.74
   2-Demethylmenaquinone 7 + Carbon dioxide + Nicotinamide adenine dinucleotide - reduced + Diphosphate → 1,4-Dihydroxy-2-naphthoate + all-trans-Heptaprenyl diphosphate + Nicotinamide adenine dinucleotide  (cytoplasm)

12. 1,4-dihydroxy-2-naphthoate octaprenyltransferase (DHNAOT4), EC 2.5.1.74
   1,4-Dihydroxy-2-naphthoate + proton + all-trans-Octaprenyl diphosphate → 2-Demethylmenaquinol 8 + Carbon dioxide + Diphosphate  (cytoplasm)

13. S-adenosylmethione:2-demthylmenaquinole methyltransferase (menaquinone 8) (AMMQLT8), EC 2.1.1.163
   2-Demethylmenaquinol 8 + S-Adenosyl-L-methionine → S-Adenosyl-L-homocysteine + proton + Menaquinol 8  (cytoplasm)

14. 2-succinyl-5-enolpyruvyl-6-hydroxy-3-cyclohexene-1-carboxylic-acid synthase (SEPHCHS), EC 2.2.1.9
   2-Oxoglutarate + proton + Isochorismate → 2-Succinyl-5-enolpyruvyl-6-hydroxy-3-cyclohexene-1-carboxylate + Carbon dioxide  (cytoplasm)
   Genes: ERR2221201.contigs.RAST.CDS.2688

15. O-succinylbenzoate-CoA synthase (SUCBZS), EC 4.2.1.-
   2-Succinyl-6-hydroxy-2,4-cyclohexadiene-1-carboxylate → Water + o-Succinylbenzoate  (cytoplasm)
   Genes: ERR2221201.contigs.RAST.CDS.195

16. o-succinylbenzoate-CoA ligase (SUCBZL), EC 6.2.1.26
   ATP + Coenzyme A + o-Succinylbenzoate → AMP + Diphosphate + O-Succinylbenzoyl-CoA  (cytoplasm)
   Genes: ERR2221201.contigs.RAST.CDS.196

17. 1,4-dihydroxy-2-naphthoyl-CoA synthase (DHNAS)
   proton + O-Succinylbenzoyl-CoA → 1,4-Dihydroxy-2-naphthoyl-CoA + Water  (cytoplasm)
   Genes: ERR2221201.contigs.RAST.CDS.194

18. naphthoate synthase (NPHS), EC 4.1.3.36
   O-Succinylbenzoyl-CoA → Coenzyme A + 1,4-Dihydroxy-2-naphthoate  (cytoplasm)
   Genes: ERR2221201.contigs.RAST.CDS.194